bg11-EX_photon_e127.48-EX_fe2_e6.61eminus05-EX_fe3_e6.02eminus05-no_Fe_30Context_Model (extrevaro/e-merlin): Methylglyoxal Metabolism
Organism: an organism or community that the file does not name
3 reactions and 4 genes.
The model file names no subsystems; reactions are grouped by the subsystem or pathway that their identifiers have in BiGG, VMH, KEGG or MetaCyc, so a group may be only a fragment of its pathway.

1. Methylglyoxal synthase, EC 4.2.3.3
   Dihydroxyacetone phosphate -> Phosphate + Methylglyoxal  (cytosol)
   Genes: SGL_RS16525

2. Lactoylglutathione lyase, EC 4.4.1.5
   Reduced glutathione + Methylglyoxal <-> (R)-S-Lactoylglutathione  (cytosol)
   Genes: SGL_RS12955

3. Hydroxyacylglutathione hydrolase, EC 3.1.2.6
   H2O + (R)-S-Lactoylglutathione -> H+ + Reduced glutathione + D-Lactate  (cytosol)
   Genes: SGL_RS03800 or SGL_RS08475

Genes: SGL_RS03800, SGL_RS08475, SGL_RS16525, SGL_RS12955